Metabolic pathways - Glutamicibacter arilaitensis (part 4 of 7)
KEGG pathway aai01100
Organism: Glutamicibacter arilaitensis (Prokaryotes > Bacteria > Actinomycetota > Glutamicibacter)
Projected from a reference pathway through KEGG orthologs, so not all of it need apply to this organism.

## Phenylacetate degradation, phenylaxetate => acetyl-CoA/succinyl-CoA (module M00878, partly present)
4. 2-Oxepin-2(3H)-ylideneacetyl-CoA <=> 3-Oxo-5,6-dehydrosuberyl-CoA semialdehyde. 2-Oxepin-2(3H)-ylideneacetyl-CoA + H2O <=> 3-Oxo-5,6-dehydrosuberyl-CoA semialdehyde (R09836, EC 3.3.2.12). Catalysed by oxepin-CoA hydrolase / 3-oxo-5,6-dehydrosuberyl-CoA semialdehyde dehydrogenase: paaN (AARI_24450).
5. 3-Oxo-5,6-dehydrosuberyl-CoA semialdehyde <=> 3-Oxo-5,6-dehydrosuberyl-CoA. 3-Oxo-5,6-dehydrosuberyl-CoA semialdehyde + NADP+ + H2O <=> 3-Oxo-5,6-dehydrosuberyl-CoA + NADPH + H+ (R09820, EC 1.2.1.91). Catalysed by oxepin-CoA hydrolase / 3-oxo-5,6-dehydrosuberyl-CoA semialdehyde dehydrogenase: paaN.
6. 3-Oxo-5,6-dehydrosuberyl-CoA <=> 5-Carboxy-2-pentenoyl-CoA. Reaction R09839. No gene is listed for this step.
7. 5-Carboxy-2-pentenoyl-CoA <=> (3S)-3-Hydroxyadipyl-CoA. Reaction R06942. No gene is listed for this step.
8. (3S)-3-Hydroxyadipyl-CoA <=> 3-Oxoadipyl-CoA. (3S)-3-Hydroxyadipyl-CoA + NAD+ <=> 3-Oxoadipyl-CoA + NADH + H+ (R06941, EC 1.1.1.157). Catalysed by 3-hydroxybutyryl-CoA dehydrogenase: hbd (AARI_05910), AARI_24480.
9. 3-Oxoadipyl-CoA <=> Succinyl-CoA. Succinyl-CoA + Acetyl-CoA <=> CoA + 3-Oxoadipyl-CoA (R00829, EC 2.3.1.16). Catalysed by acetyl-CoA acyltransferase: fadA.

## Thiamine biosynthesis, prokaryotes, AIR (+ DXP/glycine) => TMP/TPP (module M00895, partly present)
1. Sulfur-carrier protein <=> Adenylyl-[sulfur-carrier protein]. Reaction R07459. No gene is listed for this step.
2. Adenylyl-[sulfur-carrier protein] <=> Thiocarboxy-[sulfur-carrier protein]. Reaction R07461. No gene is listed for this step.
3. New starting compound: Glycine <=> Iminoglycine. Glycine + Oxygen <=> Iminoglycine + Hydrogen peroxide (R07463, EC 1.4.3.19). Catalysed by glycine oxidase: thiO (AARI_21870).
4. 1-Deoxy-D-xylulose 5-phosphate + Iminoglycine + Thiocarboxy-[sulfur-carrier protein] <=> 2-[(2R,5Z)-2-Carboxy-4-methylthiazol-5(2H)-ylidene]ethyl phosphate. 1-Deoxy-D-xylulose 5-phosphate + Iminoglycine + Thiocarboxy-[sulfur-carrier protein] <=> 2-[(2R,5Z)-2-Carboxy-4-methylthiazol-5(2H)-ylidene]ethyl phosphate + Sulfur-carrier protein + 2 H2O (R10247, EC 2.8.1.10). Catalysed by thiazole synthase: thiG (AARI_21850).
5. 2-[(2R,5Z)-2-Carboxy-4-methylthiazol-5(2H)-ylidene]ethyl phosphate <=> 2-(2-Carboxy-4-methylthiazol-5-yl)ethyl phosphate. Reaction R09977. No gene is listed for this step.
6. New starting compound: Aminoimidazole ribotide <=> 4-Amino-2-methyl-5-(phosphooxymethyl)pyrimidine. Aminoimidazole ribotide + S-Adenosyl-L-methionine <=> 4-Amino-2-methyl-5-(phosphooxymethyl)pyrimidine + 5'-Deoxyadenosine + L-Methionine + Formate + CO (R03472, EC 4.1.99.17). Catalysed by phosphomethylpyrimidine synthase: thiC (AARI_23980).
7. 4-Amino-2-methyl-5-(phosphooxymethyl)pyrimidine <=> 4-Amino-5-hydroxymethyl-2-methylpyrimidine diphosphate. Reaction R04509 (thiD), as in step 3 of module M00899.
8. 4-Amino-5-hydroxymethyl-2-methylpyrimidine diphosphate + 2-(2-Carboxy-4-methylthiazol-5-yl)ethyl phosphate <=> Thiamin monophosphate. 4-Amino-5-hydroxymethyl-2-methylpyrimidine diphosphate + 2-(2-Carboxy-4-methylthiazol-5-yl)ethyl phosphate <=> Thiamin monophosphate + Diphosphate + CO2 (R10712, EC 2.5.1.3). Catalysed by thiamine-phosphate pyrophosphorylase: thiE.
9. Thiamin monophosphate <=> Thiamin diphosphate. ATP + Thiamin monophosphate <=> ADP + Thiamin diphosphate (R00617, EC 2.7.4.16). Catalysed by thiamine-monophosphate kinase: thiL (AARI_14330).

## Glyoxylate cycle (module M00012, partly present)
1. Acetyl-CoA + Oxaloacetate <=> Citrate. Reaction R00351 (gltA, prpC), as in step 1 of module M00009.
2. Citrate <=> cis-Aconitate. Reaction R01325 (acn), as in step 2 of module M00009.
3. cis-Aconitate <=> Isocitrate. Reaction R01900 (acn), as in step 2 of module M00009.
4. Isocitrate <=> Glyoxylate. Isocitrate <=> Succinate + Glyoxylate (R00479, EC 4.1.3.1). Catalysed by isocitrate/methylisocitrate lyase: aceA.
5. Acetyl-CoA + Glyoxylate <=> (S)-Malate. (S)-Malate + CoA <=> Acetyl-CoA + H2O + Glyoxylate (R00472, EC 2.3.3.9). Catalysed by malate synthase: aceB (AARI_03300), AARI_33430.
6. (S)-Malate <=> Oxaloacetate. Reaction R00342. No gene is listed for this step.

## Purine degradation, xanthine => urea (module M00546, partly present)
1. Xanthine <=> Urate. Reaction R02103 (xdhA, xdhB), as in step 7 of module M00958.
2. Urate <=> 5-Hydroxyisourate. Urate + Oxygen + H2O <=> 5-Hydroxyisourate + Hydrogen peroxide (R02106, EC 1.7.3.3). Catalysed by urate oxidase: AARI_33710.
3. 5-Hydroxyisourate <=> 5-Hydroxy-2-oxo-4-ureido-2,5-dihydro-1H-imidazole-5-carboxylate. 5-Hydroxyisourate + H2O <=> 5-Hydroxy-2-oxo-4-ureido-2,5-dihydro-1H-imidazole-5-carboxylate (R06601, EC 3.5.2.17). Catalysed by 5-hydroxyisourate hydrolase: AARI_33720.
4. 5-Hydroxy-2-oxo-4-ureido-2,5-dihydro-1H-imidazole-5-carboxylate <=> (S)-Allantoin. 5-Hydroxy-2-oxo-4-ureido-2,5-dihydro-1H-imidazole-5-carboxylate <=> (S)-Allantoin + CO2 (R06604, EC 4.1.1.97). Catalysed by 2-oxo-4-hydroxy-4-carboxy-5-ureidoimidazoline decarboxylase: AARI_33730.
5. (S)-Allantoin <=> Allantoate. (S)-Allantoin + H2O <=> Allantoate (R02425, EC 3.5.2.5). Catalysed by allantoinase: allB (AARI_32330).
6. Allantoate <=> Urea. Reaction R02422. No gene is listed for this step.

## NAD biosynthesis, tryptophan => quinolinate => NAD (module M00912, partly present)
1. L-Tryptophan <=> L-Formylkynurenine. L-Tryptophan + Oxygen <=> L-Formylkynurenine (R00678, EC 1.13.11.11). Catalysed by tryptophan 2,3-dioxygenase: kynA (AARI_06140).
2. L-Formylkynurenine <=> L-Kynurenine. Reaction R01959. No gene is listed for this step.
3. L-Kynurenine <=> 3-Hydroxy-L-kynurenine. Reaction R01960. No gene is listed for this step.
4. 3-Hydroxy-L-kynurenine <=> 3-Hydroxyanthranilate. 3-Hydroxy-L-kynurenine + H2O <=> 3-Hydroxyanthranilate + L-Alanine (R02668, EC 3.7.1.3). Catalysed by kynureninase: kynU (AARI_02150).
5. 3-Hydroxyanthranilate <=> 2-Amino-3-carboxymuconate semialdehyde. Reaction R02665. No gene is listed for this step.
6. 2-Amino-3-carboxymuconate semialdehyde <=> Quinolinate. Quinolinate + H2O <=> 2-Amino-3-carboxymuconate semialdehyde (R04293). Non-enzymatic.
7. Quinolinate <=> Nicotinate D-ribonucleotide. Reaction R03348 (nadC), as in step 3 of module M00115.
8. Nicotinate D-ribonucleotide <=> Deamino-NAD+. Reaction R03005 (nadD), as in step 4 of module M00115.
9. Deamino-NAD+ <=> NAD+. Reaction R00189 (nadE), as in step 5 of module M00115.

## Pantothenate biosynthesis, valine/L-aspartate => pantothenate (module M00119, partly present)
1. L-Valine <=> 3-Methyl-2-oxobutanoic acid. Reaction R01214 (ilvE), as in step 5 of module M00019.
2. 3-Methyl-2-oxobutanoic acid <=> 2-Dehydropantoate. 5,10-Methylenetetrahydrofolate + 3-Methyl-2-oxobutanoic acid + H2O <=> Tetrahydrofolate + 2-Dehydropantoate (R01226, EC 2.1.2.11). Catalysed by 3-methyl-2-oxobutanoate hydroxymethyltransferase: panB (AARI_20590).
3. 2-Dehydropantoate <=> (R)-Pantoate. Reaction R02472. No gene is listed for this step.
4. New starting compound: L-Aspartate <=> beta-Alanine. L-Aspartate <=> beta-Alanine + CO2 (R00489, EC 4.1.1.11). Catalysed by aspartate 1-decarboxylase: panD (AARI_27510).
5. (R)-Pantoate + beta-Alanine <=> Pantothenate. ATP + (R)-Pantoate + beta-Alanine <=> AMP + Diphosphate + Pantothenate (R02473, EC 6.3.2.1). Catalysed by pantoate--beta-alanine ligase: panC (AARI_00920).

## Fatty acid biosynthesis, initiation (module M00082, partly present)
1. Acetyl-CoA <=> Malonyl-CoA. ATP + Acetyl-CoA + HCO3- <=> ADP + Orthophosphate + Malonyl-CoA (R00742, EC 6.4.1.2). Catalysed by acetyl-CoA/propionyl-CoA/long-chain acyl-CoA carboxylase, biotin carboxylase, biotin carboxyl carrier protein: AARI_06380, AARI_08310.
2. Malonyl-CoA <=> Malonyl-[acyl-carrier protein]. Malonyl-CoA + Acyl-carrier protein <=> CoA + Malonyl-[acyl-carrier protein] (R01626, EC 2.3.1.39). Catalysed by [acyl-carrier-protein] S-malonyltransferase: fabD (AARI_15300).
3. From the substrate of step 1: Acetyl-CoA <=> Acetyl-[acyl-carrier protein]. Reaction R01624. No gene is listed for this step.
4. Acetyl-[acyl-carrier protein] + Malonyl-[acyl-carrier protein] <=> Acetoacetyl-[acp]. Acetyl-[acyl-carrier protein] + Malonyl-[acyl-carrier protein] <=> Acetoacetyl-[acp] + CO2 + Acyl-carrier protein (R04355, EC 2.3.1.179). Catalysed by 3-oxoacyl-[acyl-carrier-protein] synthase II: AARI_15280.
- Alternative to steps 3-4: Acetyl-CoA + Malonyl-[acyl-carrier protein] <=> Acetoacetyl-[acp]. Acetyl-CoA + Malonyl-[acyl-carrier protein] <=> Acetoacetyl-[acp] + CoA + CO2 (R10707, EC 2.3.1.180). Catalysed by 3-oxoacyl-[acyl-carrier-protein] synthase III: fabH (AARI_28540).

## Molybdenum cofactor biosynthesis, GTP => molybdenum cofactor (module M00880, partly present)
1. GTP <=> (8S)-3',8-Cyclo-7,8-dihydroguanosine 5'-triphosphate. GTP + S-Adenosyl-L-methionine + Reduced acceptor <=> (8S)-3',8-Cyclo-7,8-dihydroguanosine 5'-triphosphate + 5'-Deoxyadenosine + L-Methionine + Acceptor (R09394, EC 4.1.99.22). Catalysed by GTP 3',8-cyclase: moaA (AARI_04650).
2. (8S)-3',8-Cyclo-7,8-dihydroguanosine 5'-triphosphate <=> Precursor Z. (8S)-3',8-Cyclo-7,8-dihydroguanosine 5'-triphosphate + H2O <=> Precursor Z + Diphosphate (R11372, EC 4.6.1.17). Catalysed by cyclic pyranopterin monophosphate synthase: moaC (AARI_04570).
3. Precursor Z <=> Molybdopterin. Precursor Z + 2 Thiocarboxy-[sulfur-carrier protein] <=> Molybdopterin + 2 Sulfur-carrier protein (R09395, EC 2.8.1.12). Catalysed by molybdopterin synthase catalytic subunit: moaE (AARI_04610).
4. Molybdopterin <=> Adenylated molybdopterin. Reaction R09726. No gene is listed for this step.
5. Adenylated molybdopterin <=> Molybdoenzyme molybdenum cofactor. Adenylated molybdopterin + Molybdate <=> Molybdoenzyme molybdenum cofactor + AMP + H2O (R09735, EC 2.10.1.1). Catalysed by molybdopterin molybdotransferase: moeA (AARI_04580), AARI_04680.

## Betaine degradation, bacteria, betaine => pyruvate (module M00975, partly present)
1. Betaine <=> N,N-Dimethylglycine. Reaction R13016. No gene is listed for this step.
2. N,N-Dimethylglycine <=> Sarcosine. Reaction R01564 or R01565 or R13028. No gene is listed for this step.
3. Sarcosine <=> Glycine. Sarcosine + H2O + Oxygen <=> Glycine + Formaldehyde + Hydrogen peroxide (R00610, EC 1.5.3.1). Catalysed by sarcosine oxidase: AARI_30680; sarcosine oxidase, subunit alpha: soxA (AARI_27180); sarcosine oxidase, subunit beta: soxB (AARI_27200); sarcosine oxidase, subunit delta: soxD (AARI_27190); sarcosine oxidase, subunit gamma: soxG (AARI_27170). Alternatively: Sarcosine + Tetrahydrofolate + Oxygen <=> Glycine + 5,10-Methylenetetrahydrofolate + Hydrogen peroxide (R12967, EC 1.5.3.24). Catalysed by sarcosine oxidase, subunit alpha: soxA; sarcosine oxidase, subunit beta: soxB; sarcosine oxidase, subunit delta: soxD; sarcosine oxidase, subunit gamma: soxG.
4. Glycine <=> L-Serine. Reaction R00945 (glyA), as in step 1 of module M00140.
5. L-Serine <=> Pyruvate. L-Serine <=> Pyruvate + Ammonia (R00220, EC 4.3.1.17, 4.3.1.19). Catalysed by L-serine dehydratase: sdaA (AARI_26180); threonine dehydratase: ilvA (AARI_07480).

## Phenylalanine biosynthesis, chorismate => phenylpyruvate => phenylalanine (module M00024, partly present)
1. Chorismate <=> Prephenate (R01715, EC 5.4.99.5). Catalysed by chorismate mutase: aroH (AARI_21040).
2. Prephenate <=> Phenylpyruvate. Prephenate <=> Phenylpyruvate + H2O + CO2 (R01373, EC 4.2.1.51, 4.2.1.91). Catalysed by cyclohexadienyl dehydratase: pheC (AARI_31560); prephenate dehydratase: AARI_00690, AARI_10500.
3. Phenylpyruvate <=> L-Phenylalanine. L-Phenylalanine + 2-Oxoglutarate <=> Phenylpyruvate + L-Glutamate (R00694, EC 2.6.1.1, 2.6.1.9). Catalysed by aspartate aminotransferase: aspC (AARI_23690); histidinol-phosphate aminotransferase: hisC, pat.

## Tyrosine biosynthesis, chorismate => HPP => tyrosine (module M00025, partly present)
1. Chorismate <=> Prephenate. Reaction R01715 (aroH), as in step 1 of module M00024.
2. Prephenate <=> 3-(4-Hydroxyphenyl)pyruvate. Prephenate + NAD+ <=> 3-(4-Hydroxyphenyl)pyruvate + CO2 + NADH + H+ (R01728, EC 1.3.1.12). Catalysed by prephenate dehydrogenase: tyrA (AARI_11870).
3. 3-(4-Hydroxyphenyl)pyruvate <=> L-Tyrosine. L-Tyrosine + 2-Oxoglutarate <=> 3-(4-Hydroxyphenyl)pyruvate + L-Glutamate (R00734, EC 2.6.1.1, 2.6.1.9). Catalysed by aspartate aminotransferase: aspC; histidinol-phosphate aminotransferase: hisC, pat.

## GABA (gamma-Aminobutyrate) shunt (module M00027, partly present)
1. L-Glutamate <=> 4-Aminobutanoate. Reaction R00261. No gene is listed for this step.
2. 4-Aminobutanoate <=> Succinate semialdehyde. 4-Aminobutanoate + 2-Oxoglutarate <=> Succinate semialdehyde + L-Glutamate (R01648, EC 2.6.1.19). Catalysed by 4-aminobutyrate aminotransferase / (S)-3-amino-2-methylpropionate transaminase / 5-aminovalerate transaminase: gabT (AARI_24090).
3. Succinate semialdehyde <=> Succinate. Succinate semialdehyde + NAD+ + H2O <=> Succinate + NADH + H+ (R00713, EC 1.2.1.16). Catalysed by succinate-semialdehyde dehydrogenase / glutarate-semialdehyde dehydrogenase: gabD (AARI_07830), gabD (AARI_26540), gabD (AARI_31350). Alternatively: Succinate semialdehyde + NADP+ + H2O <=> Succinate + NADPH + H+ (R00714, EC 1.2.1.16, 1.2.1.79). Catalysed by succinate-semialdehyde dehydrogenase / glutarate-semialdehyde dehydrogenase: gabD.

## Methionine degradation (module M00035, partly present)
1. L-Methionine <=> S-Adenosyl-L-methionine. Orthophosphate + Diphosphate + S-Adenosyl-L-methionine <=> ATP + L-Methionine + H2O (R00177, EC 2.5.1.6). Catalysed by S-adenosylmethionine synthetase: metK (AARI_17070).
2. S-Adenosyl-L-methionine <=> S-Adenosyl-L-homocysteine. S-Adenosyl-L-methionine + DNA cytosine <=> S-Adenosyl-L-homocysteine + 5-Methylcytosine in DNA (R04858, EC 2.1.1.37). Catalysed by DNA (cytosine-5)-methyltransferase 1: AARI_04020.
3. S-Adenosyl-L-homocysteine <=> L-Homocysteine. Reaction R00192. No gene is listed for this step.
4. L-Serine + L-Homocysteine <=> L-Cystathionine. L-Serine + L-Homocysteine <=> L-Cystathionine + H2O (R01290, EC 4.2.1.22). Catalysed by cystathionine beta-synthase: AARI_24020.

## Isoleucine biosynthesis, pyruvate => 2-oxobutanoate (module M00535, partly present)
1. Pyruvate <=> (R)-2-Methylmalate. Reaction R07399. No gene is listed for this step.
2. (R)-2-Methylmalate <=> 2-Methylmaleate. (R)-2-Methylmalate <=> 2-Methylmaleate + H2O (R03896, EC 4.2.1.35). Catalysed by 3-isopropylmalate/(R)-2-methylmalate dehydratase large subunit: leuC; 3-isopropylmalate/(R)-2-methylmalate dehydratase small subunit: leuD.
3. 2-Methylmaleate <=> D-erythro-3-Methylmalate. 2-Methylmaleate + H2O <=> D-erythro-3-Methylmalate (R03898, EC 4.2.1.35). Catalysed by 3-isopropylmalate/(R)-2-methylmalate dehydratase large subunit: leuC; 3-isopropylmalate/(R)-2-methylmalate dehydratase small subunit: leuD.
4. D-erythro-3-Methylmalate <=> 2-Oxobutanoate. 2-Oxobutanoate + CO2 + NADH + H+ <=> D-erythro-3-Methylmalate + NAD+ (R00994, EC 1.1.1.85). Catalysed by 3-isopropylmalate dehydrogenase: leuB.

## Dissimilatory nitrate reduction, nitrate => ammonia (module M00530, partly present)
1. Nitrate <=> Nitrite. Nitrite + Acceptor + H2O <=> Nitrate + Reduced acceptor (R00798, EC 1.7.99.-). Catalysed by assimilatory nitrate reductase electron transfer subunit: AARI_28870; nitrate reductase / nitrite oxidoreductase, beta subunit: narH (AARI_04760); assimilatory nitrate reductase catalytic subunit: AARI_28860; nitrate reductase gamma subunit: narI (AARI_04740). Alternatively: Nitrate + Hydroquinone <=> Nitrite + Quinone + H2O (R09497, EC 1.7.5.1). Catalysed by nitrate reductase / nitrite oxidoreductase, beta subunit: narH; nitrate reductase gamma subunit: narI.
2. Nitrite <=> Ammonia. Ammonia + 3 NAD+ + 2 H2O <=> Nitrite + 3 NADH + 3 H+ (R00787, EC 1.7.1.15). Catalysed by nitrite reductase (NADH) large subunit: nirB (AARI_28910); nitrite reductase (NADH) small subunit: nirD (AARI_28900).

## Catechol ortho-cleavage, catechol => 3-oxoadipate (module M00568, partly present)
1. Catechol <=> cis,cis-Muconate. Catechol + Oxygen <=> cis,cis-Muconate (R00817, EC 1.13.11.1). Catalysed by catechol 1,2-dioxygenase: catA (AARI_33100).
2. cis,cis-Muconate <=> (S)-5-Oxo-2,5-dihydrofuran-2-acetate. Reaction R06989. No gene is listed for this step.
3. (S)-5-Oxo-2,5-dihydrofuran-2-acetate <=> 2-Oxo-2,3-dihydrofuran-5-acetate (R06990, EC 5.3.3.4). Catalysed by muconolactone D-isomerase: catC (AARI_33090).
4. 2-Oxo-2,3-dihydrofuran-5-acetate <=> 3-Oxoadipate. 2-Oxo-2,3-dihydrofuran-5-acetate + H2O <=> 3-Oxoadipate (R02991, EC 3.1.1.24). Catalysed by 3-oxoadipate enol-lactonase: pcaD (AARI_04380).

## Cysteine biosynthesis, methionine => cysteine (module M00609, partly present)
1. L-Methionine <=> S-Adenosyl-L-methionine. Reaction R00177 (metK), as in step 1 of module M00035.
2. S-Adenosyl-L-methionine <=> S-Adenosyl-L-homocysteine. Reaction R10404. No gene is listed for this step.
3. S-Adenosyl-L-homocysteine <=> S-Ribosyl-L-homocysteine. S-Adenosyl-L-homocysteine + H2O <=> S-Ribosyl-L-homocysteine + Adenine (R00194, EC 3.2.2.9). Catalysed by adenosylhomocysteine nucleosidase: AARI_10710.
4. S-Ribosyl-L-homocysteine <=> L-Homocysteine. S-Ribosyl-L-homocysteine <=> (S)-4,5-Dihydroxypentane-2,3-dione + L-Homocysteine (R01291, EC 4.4.1.21). Catalysed by S-ribosylhomocysteine lyase: luxS (AARI_10720).
5. L-Homocysteine <=> L-Cystathionine. Reaction R10305. No gene is listed for this step.
6. L-Cystathionine <=> L-Cysteine. Reaction R01001. No gene is listed for this step.

## Glycogen degradation, glycogen => glucose-6P (module M00855, partly present)
1. Starch <=> D-Glucose 1-phosphate. Starch + Orthophosphate <=> Amylose + D-Glucose 1-phosphate (R02111, EC 2.4.1.1). Catalysed by glycogen phosphorylase: glgP (AARI_18940).
2. D-Glucose 1-phosphate <=> D-Glucose 6-phosphate (R08639, EC 5.4.2.2). Catalysed by phosphoglucomutase: pgm (AARI_00640).

## Further reactions
- Acetoacetyl-[acp] <=> (3R)-3-Hydroxybutanoyl-[acyl-carrier protein]. (3R)-3-Hydroxybutanoyl-[acyl-carrier protein] + NADP+ <=> Acetoacetyl-[acp] + NADPH + H+ (R04533, EC 1.1.1.100). Catalysed by 3-oxoacyl-[acyl-carrier protein] reductase: fabG (AARI_02810), fabG (AARI_15930), AARI_16150.
- Butyryl-[acp] + Malonyl-[acyl-carrier protein] <=> 3-Oxohexanoyl-[acp]. Butyryl-[acp] + Malonyl-[acyl-carrier protein] <=> 3-Oxohexanoyl-[acp] + CO2 + Acyl-carrier protein (R04952, EC 2.3.1.179). Catalysed by 3-oxoacyl-[acyl-carrier-protein] synthase II: AARI_15280.
- 3-Oxohexanoyl-[acp] <=> (3R)-3-Hydroxyhexanoyl-[acyl-carrier protein]. (3R)-3-Hydroxyhexanoyl-[acyl-carrier protein] + NADP+ <=> 3-Oxohexanoyl-[acp] + NADPH + H+ (R04953, EC 1.1.1.100). Catalysed by 3-oxoacyl-[acyl-carrier protein] reductase: fabG, AARI_16150.
- Hexanoyl-[acp] + Malonyl-[acyl-carrier protein] <=> 3-Oxooctanoyl-[acp]. Hexanoyl-[acp] + Malonyl-[acyl-carrier protein] <=> 3-Oxooctanoyl-[acp] + CO2 + Acyl-carrier protein (R04957, EC 2.3.1.179). Catalysed by 3-oxoacyl-[acyl-carrier-protein] synthase II: AARI_15280.
- 3-Oxooctanoyl-[acp] <=> (3R)-3-Hydroxyoctanoyl-[acyl-carrier protein]. (3R)-3-Hydroxyoctanoyl-[acyl-carrier protein] + NADP+ <=> 3-Oxooctanoyl-[acp] + NADPH + H+ (R04536, EC 1.1.1.100). Catalysed by 3-oxoacyl-[acyl-carrier protein] reductase: fabG, AARI_16150.
- Octanoyl-[acp] + Malonyl-[acyl-carrier protein] <=> 3-Oxodecanoyl-[acp]. Octanoyl-[acp] + Malonyl-[acyl-carrier protein] <=> 3-Oxodecanoyl-[acp] + CO2 + Acyl-carrier protein (R04960, EC 2.3.1.179). Catalysed by 3-oxoacyl-[acyl-carrier-protein] synthase II: AARI_15280.
- 3-Oxodecanoyl-[acp] <=> (3R)-3-Hydroxydecanoyl-[acyl-carrier protein]. (3R)-3-Hydroxydecanoyl-[acyl-carrier protein] + NADP+ <=> 3-Oxodecanoyl-[acp] + NADPH (R04534, EC 1.1.1.100). Catalysed by 3-oxoacyl-[acyl-carrier protein] reductase: fabG, AARI_16150.
- Decanoyl-[acp] + Malonyl-[acyl-carrier protein] <=> 3-Oxododecanoyl-[acp]. Decanoyl-[acp] + Malonyl-[acyl-carrier protein] <=> 3-Oxododecanoyl-[acp] + CO2 + Acyl-carrier protein (R04963, EC 2.3.1.179). Catalysed by 3-oxoacyl-[acyl-carrier-protein] synthase II: AARI_15280.
- 3-Oxododecanoyl-[acp] <=> (3R)-3-Hydroxydodecanoyl-[acyl-carrier protein]. (3R)-3-Hydroxydodecanoyl-[acyl-carrier protein] + NADP+ <=> 3-Oxododecanoyl-[acp] + NADPH + H+ (R04964, EC 1.1.1.100). Catalysed by 3-oxoacyl-[acyl-carrier protein] reductase: fabG, AARI_16150.
- Dodecanoyl-[acyl-carrier protein] + Malonyl-[acyl-carrier protein] <=> 3-Oxotetradecanoyl-[acp]. Dodecanoyl-[acyl-carrier protein] + Malonyl-[acyl-carrier protein] <=> 3-Oxotetradecanoyl-[acp] + CO2 + Acyl-carrier protein (R04726, EC 2.3.1.179). Catalysed by 3-oxoacyl-[acyl-carrier-protein] synthase II: AARI_15280.
- 3-Oxotetradecanoyl-[acp] <=> (3R)-3-Hydroxytetradecanoyl-[acyl-carrier protein]. (3R)-3-Hydroxytetradecanoyl-[acyl-carrier protein] + NADP+ <=> 3-Oxotetradecanoyl-[acp] + NADPH + H+ (R04566, EC 1.1.1.100). Catalysed by 3-oxoacyl-[acyl-carrier protein] reductase: fabG, AARI_16150.
- Tetradecanoyl-[acp] + Malonyl-[acyl-carrier protein] <=> 3-Oxohexadecanoyl-[acp]. Tetradecanoyl-[acp] + Malonyl-[acyl-carrier protein] <=> 3-Oxohexadecanoyl-[acp] + CO2 + Acyl-carrier protein (R04968, EC 2.3.1.179). Catalysed by 3-oxoacyl-[acyl-carrier-protein] synthase II: AARI_15280.
- 3-Oxohexadecanoyl-[acp] <=> (3R)-3-Hydroxypalmitoyl-[acyl-carrier protein]. (3R)-3-Hydroxypalmitoyl-[acyl-carrier protein] + NADP+ <=> 3-Oxohexadecanoyl-[acp] + NADPH + H+ (R04543, EC 1.1.1.100). Catalysed by 3-oxoacyl-[acyl-carrier protein] reductase: fabG, AARI_16150.
- 3-Oxopropanoate <=> 3-Hydroxypropanoate. 3-Hydroxypropanoate + NADP+ <=> 3-Oxopropanoate + NADPH + H+ (R09289, EC 1.1.1.-). Catalysed by 3-hydroxypropanoate dehydrogenase: AARI_03450.
- Propanoyl-CoA <=> (S)-Methylmalonyl-CoA. ATP + Propanoyl-CoA + HCO3- <=> ADP + Orthophosphate + (S)-Methylmalonyl-CoA (R01859, EC 6.4.1.3). Catalysed by acetyl-CoA/propionyl-CoA/long-chain acyl-CoA carboxylase, biotin carboxylase, biotin carboxyl carrier protein: AARI_06380, AARI_08310; propionyl-CoA/long-chain acyl-CoA carboxylase carboxyl transferase subunit: AARI_08560.
- Catechol <=> 2-Hydroxymuconate semialdehyde. Catechol + Oxygen <=> 2-Hydroxymuconate semialdehyde (R00816, EC 1.13.11.2). Catalysed by catechol 2,3-dioxygenase: AARI_14960.
- 4-Methylcatechol <=> 2-Hydroxy-5-methyl-cis,cis-muconic semialdehyde. 4-Methylcatechol + Oxygen <=> 2-Hydroxy-5-methyl-cis,cis-muconic semialdehyde (R05295, EC 1.13.11.2). Catalysed by catechol 2,3-dioxygenase: AARI_14960.
- OPC8-CoA <=> trans-2-Enoyl-OPC8-CoA. OPC8-CoA + FAD <=> trans-2-Enoyl-OPC8-CoA + FADH2 (R07888, EC 1.3.3.6). Catalysed by acyl-CoA oxidase: aco.
- 3-Oxo-OPC8-CoA <=> OPC6-CoA. OPC6-CoA + Acetyl-CoA <=> CoA + 3-Oxo-OPC8-CoA (R07891, EC 2.3.1.16). Catalysed by acetyl-CoA acyltransferase: fadA.
- OPC6-CoA <=> trans-2-Enoyl-OPC6-CoA. OPC6-CoA + FAD <=> trans-2-Enoyl-OPC6-CoA + FADH2 (R07892, EC 1.3.3.6). Catalysed by acyl-CoA oxidase: aco.
- 3-Oxo-OPC6-CoA <=> OPC4-CoA. OPC4-CoA + Acetyl-CoA <=> CoA + 3-Oxo-OPC6-CoA (R07895, EC 2.3.1.16). Catalysed by acetyl-CoA acyltransferase: fadA.
- OPC4-CoA <=> trans-2-Enoyl-OPC4-CoA. OPC4-CoA + FAD <=> trans-2-Enoyl-OPC4-CoA + FADH2 (R07896, EC 1.3.3.6). Catalysed by acyl-CoA oxidase: aco.
- 3-Oxo-OPC4-CoA <=> (+)-7-Isojasmonic acid CoA. (+)-7-Isojasmonic acid CoA + Acetyl-CoA <=> CoA + 3-Oxo-OPC4-CoA (R07899, EC 2.3.1.16). Catalysed by acetyl-CoA acyltransferase: fadA.
- Pyruvate <=> Oxaloacetate. ATP + Pyruvate + HCO3- <=> ADP + Orthophosphate + Oxaloacetate (R00344, EC 6.4.1.1). Catalysed by pyruvate carboxylase: pyc (AARI_11990).
- 2-Oxoglutarate <=> L-Glutamate. L-Glutamate + NADP+ + H2O <=> 2-Oxoglutarate + Ammonia + NADPH + H+ (R00248, EC 1.4.1.13, 1.4.1.4). Catalysed by glutamate dehydrogenase (NADP+): gdhA (AARI_24680); glutamate synthase (NADPH) large chain: gltB (AARI_19430); glutamate synthase (NADPH) small chain: gltD (AARI_19420).
- D-Erythrose 4-phosphate + Glycerone phosphate <=> Sedoheptulose 1,7-bisphosphate. Sedoheptulose 1,7-bisphosphate <=> Glycerone phosphate + D-Erythrose 4-phosphate (R01829, EC 4.1.2.13). Catalysed by fructose-bisphosphate aldolase, class II: fba.
- 5'-Methylthioadenosine <=> 5-Methylthio-D-ribose. 5'-Methylthioadenosine + H2O <=> Adenine + 5-Methylthio-D-ribose (R01401, EC 3.2.2.9). Catalysed by adenosylhomocysteine nucleosidase: AARI_10710.
- 5'-Methylthioadenosine <=> S-Methyl-5-thio-D-ribose 1-phosphate. 5'-Methylthioadenosine + Orthophosphate <=> Adenine + S-Methyl-5-thio-D-ribose 1-phosphate (R01402, EC 2.4.2.28). Catalysed by purine-nucleoside/S-methyl-5'-thioadenosine phosphorylase / adenosine deaminase: AARI_20700.
- Uroporphyrinogen III <=> Precorrin 2. 2 S-Adenosyl-L-methionine + Uroporphyrinogen III <=> 2 S-Adenosyl-L-homocysteine + Precorrin 2 (R03194, EC 2.1.1.107). Catalysed by uroporphyrin-III C-methyltransferase: cobA (AARI_18360), cobA (AARI_27360).
- Geranylgeranyl diphosphate <=> Prephytoene diphosphate. 2 Geranylgeranyl diphosphate <=> Diphosphate + Prephytoene diphosphate (R02065, EC 2.5.1.32). Catalysed by 15-cis-phytoene synthase: crtB (AARI_13720).
- Prephytoene diphosphate <=> 15-cis-Phytoene. Prephytoene diphosphate <=> Diphosphate + 15-cis-Phytoene (R04218, EC 2.5.1.32). Catalysed by 15-cis-phytoene synthase: crtB.
- Dolichyl phosphate D-mannose + [Protein]-L-serine <=> (Man)1 (Ser/Thr)1. Dolichyl phosphate D-mannose + [Protein]-L-serine <=> Dolichyl phosphate + G13027 (R07620, EC 2.4.1.109). Catalysed by dolichyl-phosphate-mannose-protein mannosyltransferase: AARI_07810.
- 5-Aminopentanoate <=> 5-Oxopentanoate. 5-Aminopentanoate + 2-Oxoglutarate <=> 5-Oxopentanoate + L-Glutamate (R02274, EC 2.6.1.48). Catalysed by 4-aminobutyrate aminotransferase / (S)-3-amino-2-methylpropionate transaminase / 5-aminovalerate transaminase: gabT.
- 5-Oxopentanoate <=> Glutarate. 5-Oxopentanoate + NAD+ + H2O <=> Glutarate + NADH + H+ (R02401, EC 1.2.1.20). Catalysed by succinate-semialdehyde dehydrogenase / glutarate-semialdehyde dehydrogenase: gabD.
- Glutaryl-CoA <=> Crotonoyl-CoA. Glutaryl-CoA + Electron-transferring flavoprotein <=> Crotonoyl-CoA + Reduced electron-transferring flavoprotein + CO2 (R02488, EC 1.3.8.6). Catalysed by glutaryl-CoA dehydrogenase: AARI_05890, AARI_22150, AARI_26490.
- L-2-Aminoadipate <=> 2-Oxoadipate. L-2-Aminoadipate + 2-Oxoglutarate <=> 2-Oxoadipate + L-Glutamate (R01939, EC 2.6.1.39). Catalysed by 2-aminoadipate transaminase: AARI_28240.
- D-Glycerate <=> 2-Phospho-D-glycerate. D-Glycerate + ATP <=> 2-Phospho-D-glycerate + ADP (R08572, EC 2.7.1.165). Catalysed by glycerate 2-kinase: glxK (AARI_33030).
- Malonyl-[acp] methyl ester <=> 3-Ketoglutaryl-[acp] methyl ester. Malonyl-[acp] methyl ester + Malonyl-[acyl-carrier protein] <=> 3-Ketoglutaryl-[acp] methyl ester + CO2 + Acyl-carrier protein (R10115, EC 2.3.1.179). Catalysed by 3-oxoacyl-[acyl-carrier-protein] synthase II: AARI_15280.
- 3-Ketoglutaryl-[acp] methyl ester <=> 3-Hydroxyglutaryl-[acp] methyl ester. 3-Ketoglutaryl-[acp] methyl ester + NADPH + H+ <=> 3-Hydroxyglutaryl-[acp] methyl ester + NADP+ (R10116, EC 1.1.1.100). Catalysed by 3-oxoacyl-[acyl-carrier protein] reductase: fabG, AARI_16150.
- Glutaryl-[acp] methyl ester <=> 3-Ketopimeloyl-[acp] methyl ester. Glutaryl-[acp] methyl ester + Malonyl-[acyl-carrier protein] <=> 3-Ketopimeloyl-[acp] methyl ester + CO2 + Acyl-carrier protein (R10119, EC 2.3.1.179). Catalysed by 3-oxoacyl-[acyl-carrier-protein] synthase II: AARI_15280.
- 3-Ketopimeloyl-[acp] methyl ester <=> 3-Hydroxypimeloyl-[acp] methyl ester. 3-Ketopimeloyl-[acp] methyl ester + NADPH + H+ <=> 3-Hydroxypimeloyl-[acp] methyl ester + NADP+ (R10120, EC 1.1.1.100). Catalysed by 3-oxoacyl-[acyl-carrier protein] reductase: fabG, AARI_16150.
- 2-Methoxy-6-all-trans-polyprenyl-1,4-benzoquinol <=> 5-Methoxy-2-methyl-3-(all-trans-polyprenyl)benzene-1,4-diol. S-Adenosyl-L-methionine + 2-Methoxy-6-all-trans-polyprenyl-1,4-benzoquinol <=> S-Adenosyl-L-homocysteine + 5-Methoxy-2-methyl-3-(all-trans-polyprenyl)benzene-1,4-diol (R09737, EC 2.1.1.201). Catalysed by demethylmenaquinone methyltransferase / 2-methoxy-6-polyprenyl-1,4-benzoquinol methylase: AARI_01330.
- UDP-glucose <=> UDP-glucuronate. UDP-glucose + H2O + 2 NAD+ <=> UDP-glucuronate + 2 NADH + 2 H+ (R00286, EC 1.1.1.22). Catalysed by UDPglucose 6-dehydrogenase: AARI_23120.
- D-Xylulose <=> D-Xylulose 5-phosphate. ATP + D-Xylulose <=> ADP + D-Xylulose 5-phosphate (R01639, EC 2.7.1.17). Catalysed by xylulokinase: xylB (AARI_01710), xylB (AARI_02200).
